A KEGG organism pathway
Organism: Candidatus Formimonas warabiya (Prokaryotes > Bacteria > Clostridia > Formimonas)
Derived from the reference map by orthology, which does not show that the pathway is active here.

Reaction sequence 1
(1) Pyruvate => (S)-2-Acetolactate. (S)-2-Acetolactate + CO2 <=> 2 Pyruvate (R00226, EC 2.2.1.6). Catalysed by acetolactate synthase I/II/III large subunit: DCMF_01995, DCMF_03720, DCMF_11210, DCMF_17315; acetolactate synthase I/III small subunit: DCMF_11215, DCMF_17310.
(2) (S)-2-Acetolactate <=> 3-Hydroxy-3-methyl-2-oxobutanoic acid (R05071, EC 1.1.1.86). Catalysed by ketol-acid reductoisomerase: DCMF_16915.
(3) 3-Hydroxy-3-methyl-2-oxobutanoic acid => (R)-2,3-Dihydroxy-3-methylbutanoate. (R)-2,3-Dihydroxy-3-methylbutanoate + NADP+ <=> 3-Hydroxy-3-methyl-2-oxobutanoic acid + NADPH + H+ (R04440, EC 1.1.1.86). Catalysed by ketol-acid reductoisomerase: DCMF_16915.
  Alternative to steps 2-3: (S)-2-Acetolactate => (R)-2,3-Dihydroxy-3-methylbutanoate. (R)-2,3-Dihydroxy-3-methylbutanoate + NADP+ <=> (S)-2-Acetolactate + NADPH + H+ (R04439, EC 1.1.1.86). Catalysed by ketol-acid reductoisomerase: DCMF_16915.
(4) (R)-2,3-Dihydroxy-3-methylbutanoate => 3-Methyl-2-oxobutanoic acid. (R)-2,3-Dihydroxy-3-methylbutanoate <=> 3-Methyl-2-oxobutanoic acid + H2O (R04441, EC 4.2.1.9). Catalysed by dihydroxy-acid dehydratase: DCMF_00560, DCMF_11220, DCMF_19800.
(5) 3-Methyl-2-oxobutanoic acid <=> L-Valine. L-Valine + 2-Oxoglutarate <=> 3-Methyl-2-oxobutanoic acid + L-Glutamate (R01214, EC 2.6.1.42). Catalysed by branched-chain amino acid aminotransferase: DCMF_10510, DCMF_11225.
(6) New starting compound: 2-Oxobutanoate => (S)-2-Aceto-2-hydroxybutanoate. Pyruvate + 2-Oxobutanoate <=> (S)-2-Aceto-2-hydroxybutanoate + CO2 (R08648, EC 2.2.1.6). Catalysed by acetolactate synthase I/II/III large subunit: DCMF_01995, DCMF_03720, DCMF_11210, DCMF_17315; acetolactate synthase I/III small subunit: DCMF_11215, DCMF_17310.
(7) (S)-2-Aceto-2-hydroxybutanoate <=> (R)-3-Hydroxy-3-methyl-2-oxopentanoate (R05069, EC 1.1.1.86). Catalysed by ketol-acid reductoisomerase: DCMF_16915.
(8) (R)-3-Hydroxy-3-methyl-2-oxopentanoate => (R)-2,3-Dihydroxy-3-methylpentanoate. (R)-2,3-Dihydroxy-3-methylpentanoate + NADP+ <=> (R)-3-Hydroxy-3-methyl-2-oxopentanoate + NADPH + H+ (R05068, EC 1.1.1.86). Catalysed by ketol-acid reductoisomerase: DCMF_16915.
(9) (R)-2,3-Dihydroxy-3-methylpentanoate => (S)-3-Methyl-2-oxopentanoic acid. (R)-2,3-Dihydroxy-3-methylpentanoate <=> (S)-3-Methyl-2-oxopentanoic acid + H2O (R05070, EC 4.2.1.9). Catalysed by dihydroxy-acid dehydratase: DCMF_00560, DCMF_11220, DCMF_19800.
(10) (S)-3-Methyl-2-oxopentanoic acid <=> L-Isoleucine. L-Isoleucine + 2-Oxoglutarate <=> (S)-3-Methyl-2-oxopentanoic acid + L-Glutamate (R02199, EC 2.6.1.42). Catalysed by branched-chain amino acid aminotransferase: DCMF_10510, DCMF_11225.

Reaction sequence 2
(1) L-Glutamate => N-Acetyl-L-glutamate. Acetyl-CoA + L-Glutamate <=> CoA + N-Acetyl-L-glutamate (R00259, EC 2.3.1.1). Catalysed by amino-acid N-acetyltransferase: DCMF_23360; glutamate N-acetyltransferase / amino-acid N-acetyltransferase: DCMF_22985.
(2) N-Acetyl-L-glutamate => N-Acetyl-L-glutamate 5-phosphate. ATP + N-Acetyl-L-glutamate <=> ADP + N-Acetyl-L-glutamate 5-phosphate (R02649, EC 2.7.2.8). Catalysed by acetylglutamate kinase: DCMF_22990.
(3) N-Acetyl-L-glutamate 5-phosphate => N-Acetyl-L-glutamate 5-semialdehyde. N-Acetyl-L-glutamate 5-semialdehyde + Orthophosphate + NADP+ <=> N-Acetyl-L-glutamate 5-phosphate + NADPH + H+ (R03443, EC 1.2.1.38). Catalysed by N-acetyl-gamma-glutamyl-phosphate reductase: DCMF_22980.
(4) N-Acetyl-L-glutamate 5-semialdehyde => N-Acetylornithine. N-Acetylornithine + 2-Oxoglutarate <=> N-Acetyl-L-glutamate 5-semialdehyde + L-Glutamate (R02283, EC 2.6.1.11). Catalysed by acetylornithine/N-succinyldiaminopimelate aminotransferase: DCMF_22995.
(5) N-Acetylornithine => L-Ornithine. N-Acetylornithine + H2O <=> Acetate + L-Ornithine (R00669, EC 3.5.1.16). Catalysed by acetylornithine deacetylase: DCMF_17330, DCMF_22735, DCMF_25550. Alternatively: N-Acetylornithine + L-Glutamate <=> L-Ornithine + N-Acetyl-L-glutamate (R02282, EC 2.3.1.35). Catalysed by glutamate N-acetyltransferase / amino-acid N-acetyltransferase: DCMF_22985.

Reaction sequence 3
(1) 3-Methyl-2-oxobutanoic acid + Acetyl-CoA => alpha-Isopropylmalate. alpha-Isopropylmalate + CoA <=> Acetyl-CoA + 3-Methyl-2-oxobutanoic acid + H2O (R01213, EC 2.3.3.13). Catalysed by 2-isopropylmalate synthase: DCMF_11185, DCMF_11205, DCMF_19350.
(2) alpha-Isopropylmalate => (2R,3S)-3-Isopropylmalate. alpha-Isopropylmalate <=> 2-Isopropylmaleate + H2O (R03968, EC 4.2.1.33). Catalysed by 3-isopropylmalate/(R)-2-methylmalate dehydratase large subunit: DCMF_11200, DCMF_14760, DCMF_16305; 3-isopropylmalate/(R)-2-methylmalate dehydratase small subunit: DCMF_11195, DCMF_14765, leuD (DCMF_16300), DCMF_17450, DCMF_19165. Then: (2R,3S)-3-Isopropylmalate <=> 2-Isopropylmaleate + H2O (R04001, EC 4.2.1.33). Catalysed by 3-isopropylmalate/(R)-2-methylmalate dehydratase large subunit: DCMF_11200, DCMF_14760, DCMF_16305; 3-isopropylmalate/(R)-2-methylmalate dehydratase small subunit: DCMF_11195, DCMF_14765, leuD, DCMF_17450, DCMF_19165.
(3) (2R,3S)-3-Isopropylmalate => 4-Methyl-2-oxopentanoate. (2R,3S)-3-Isopropylmalate + NAD+ <=> (2S)-2-Isopropyl-3-oxosuccinate + NADH + H+ (R04426, EC 1.1.1.85). Catalysed by 3-isopropylmalate dehydrogenase: DCMF_11190. Then: 4-Methyl-2-oxopentanoate + CO2 <=> (2S)-2-Isopropyl-3-oxosuccinate (R01652). Non-enzymatic.

Reaction sequence 4 (genes listed for only part of it)
(1) Pyruvate + Thiamin diphosphate => 2-(alpha-Hydroxyethyl)thiamine diphosphate. Pyruvate + Thiamin diphosphate <=> 2-(alpha-Hydroxyethyl)thiamine diphosphate + CO2 (R00014, EC 2.2.1.6). Catalysed by acetolactate synthase I/II/III large subunit: DCMF_01995, DCMF_03720, DCMF_11210, DCMF_17315; acetolactate synthase I/III small subunit: DCMF_11215, DCMF_17310.
(2) 2-(alpha-Hydroxyethyl)thiamine diphosphate + Enzyme N6-(lipoyl)lysine => [Dihydrolipoyllysine-residue acetyltransferase] S-acetyldihydrolipoyllysine + Thiamin diphosphate. Reaction R03270. No gene is listed for this step.
(3) [Dihydrolipoyllysine-residue acetyltransferase] S-acetyldihydrolipoyllysine => Acetyl-CoA + Enzyme N6-(dihydrolipoyl)lysine. Reaction R02569. No gene is listed for this step.
  Alternative to steps 1-3: Pyruvate => Acetyl-CoA. Pyruvate + CoA + NAD+ <=> Acetyl-CoA + CO2 + NADH + H+ (R00209, EC 1.2.1.104). Catalysed by dihydrolipoyl dehydrogenase: DCMF_01220, DCMF_21785. Alternatively: 2 Reduced ferredoxin + Acetyl-CoA + CO2 + 2 H+ <=> 2 Oxidized ferredoxin + Pyruvate + CoA (R01196, EC 1.2.7.1, 1.2.7.11). Catalysed by pyruvate ferredoxin oxidoreductase alpha subunit: porA (DCMF_08025); pyruvate ferredoxin oxidoreductase beta subunit: DCMF_08030, DCMF_13985, DCMF_17495; pyruvate ferredoxin oxidoreductase delta subunit: DCMF_08020, DCMF_13975, DCMF_17505, DCMF_23195; pyruvate ferredoxin oxidoreductase gamma subunit: DCMF_08015, DCMF_13970, DCMF_17510; 2-oxoglutarate/2-oxoacid ferredoxin oxidoreductase subunit alpha: DCMF_00440, DCMF_06125, DCMF_09680, DCMF_10360, DCMF_18355, DCMF_22710, DCMF_28365; 2-oxoglutarate/2-oxoacid ferredoxin oxidoreductase subunit beta: DCMF_00445, DCMF_06120, DCMF_09675, DCMF_10355, DCMF_18360, DCMF_22715, DCMF_28370; pyruvate-ferredoxin/flavodoxin oxidoreductase: DCMF_18240. Alternatively: Pyruvate + CoA + Oxidized flavodoxin <=> Acetyl-CoA + CO2 + Reduced flavodoxin (R10866, EC 1.2.8.1). Catalysed by pyruvate-ferredoxin/flavodoxin oxidoreductase: DCMF_18240.
(4) Enzyme N6-(dihydrolipoyl)lysine => Enzyme N6-(lipoyl)lysine. Enzyme N6-(dihydrolipoyl)lysine + NAD+ <=> Enzyme N6-(lipoyl)lysine + NADH + H+ (R07618, EC 1.8.1.4). Catalysed by dihydrolipoyl dehydrogenase: DCMF_01220, DCMF_21785.

Reaction sequence 5 (genes listed for only part of it)
(1) Oxaloacetate + Acetyl-CoA => Citrate. Reaction R00351. No gene is listed for this step.
(2) Citrate => Isocitrate. Citrate <=> cis-Aconitate + H2O (R01325, EC 4.2.1.3). Catalysed by aconitate hydratase A / 2-methylisocitrate dehydratase: DCMF_01715, DCMF_16735. Then: Isocitrate <=> cis-Aconitate + H2O (R01900, EC 4.2.1.3). Catalysed by aconitate hydratase A / 2-methylisocitrate dehydratase: DCMF_01715, DCMF_16735. Alternatively: Citrate <=> Isocitrate (R01324, EC 4.2.1.3). Catalysed by aconitate hydratase A / 2-methylisocitrate dehydratase: DCMF_01715, DCMF_16735.
(3) Isocitrate => 2-Oxoglutarate. Isocitrate + NADP+ <=> Oxalosuccinate + NADPH + H+ (R01899, EC 1.1.1.42). Catalysed by isocitrate dehydrogenase: DCMF_10370, DCMF_22700, DCMF_23990. Then: Oxalosuccinate <=> 2-Oxoglutarate + CO2 (R00268, EC 1.1.1.42). Catalysed by isocitrate dehydrogenase: DCMF_10370, DCMF_22700, DCMF_23990. Alternatively: Isocitrate + NADP+ <=> 2-Oxoglutarate + CO2 + NADPH + H+ (R00267, EC 1.1.1.42). Catalysed by isocitrate dehydrogenase: DCMF_10370, DCMF_22700, DCMF_23990.

Reaction sequence 6 (genes listed for only part of it)
(1) Pyruvate => (R)-2-Methylmalate. Reaction R07399. No gene is listed for this step.
(2) (R)-2-Methylmalate => 2-Methylmaleate. (R)-2-Methylmalate <=> 2-Methylmaleate + H2O (R03896, EC 4.2.1.35). Catalysed by 3-isopropylmalate/(R)-2-methylmalate dehydratase large subunit: DCMF_11200, DCMF_14760, DCMF_16305; 3-isopropylmalate/(R)-2-methylmalate dehydratase small subunit: DCMF_11195, DCMF_14765, leuD, DCMF_17450, DCMF_19165.
(3) 2-Methylmaleate => D-erythro-3-Methylmalate. 2-Methylmaleate + H2O <=> D-erythro-3-Methylmalate (R03898, EC 4.2.1.35). Catalysed by 3-isopropylmalate/(R)-2-methylmalate dehydratase large subunit: DCMF_11200, DCMF_14760, DCMF_16305; 3-isopropylmalate/(R)-2-methylmalate dehydratase small subunit: DCMF_11195, DCMF_14765, leuD, DCMF_17450, DCMF_19165.
(4) D-erythro-3-Methylmalate => 2-Oxobutanoate. 2-Oxobutanoate + CO2 + NADH + H+ <=> D-erythro-3-Methylmalate + NAD+ (R00994, EC 1.1.1.85). Catalysed by 3-isopropylmalate dehydrogenase: DCMF_11190.

Further reactions
  L-Aspartate => 4-Phospho-L-aspartate. ATP + L-Aspartate <=> ADP + 4-Phospho-L-aspartate (R00480, EC 2.7.2.4). Catalysed by aspartate kinase: DCMF_04375, DCMF_04930.
  4-Phospho-L-aspartate => L-Aspartate 4-semialdehyde. L-Aspartate 4-semialdehyde + Orthophosphate + NADP+ <=> 4-Phospho-L-aspartate + NADPH + H+ (R02291, EC 1.2.1.11). Catalysed by aspartate-semialdehyde dehydrogenase: DCMF_03015.
  2-Oxoglutarate => Succinyl-CoA. 2 Reduced ferredoxin + Succinyl-CoA + CO2 + 2 H+ <=> 2 Oxidized ferredoxin + 2-Oxoglutarate + CoA (R01197, EC 1.2.7.11, 1.2.7.3). Catalysed by 2-oxoglutarate/2-oxoacid ferredoxin oxidoreductase subunit alpha: DCMF_00440, DCMF_06125, DCMF_09680, DCMF_10360, DCMF_18355, DCMF_22710, DCMF_28365; 2-oxoglutarate/2-oxoacid ferredoxin oxidoreductase subunit beta: DCMF_00445, DCMF_06120, DCMF_09675, DCMF_10355, DCMF_18360, DCMF_22715, DCMF_28370; 2-oxoglutarate ferredoxin oxidoreductase subunit delta: DCMF_00435, DCMF_06130, DCMF_09685, DCMF_10365, DCMF_18370, DCMF_22705, DCMF_28360; 2-oxoglutarate ferredoxin oxidoreductase subunit gamma: DCMF_00450, DCMF_06115, DCMF_09670, DCMF_10350, DCMF_22720, DCMF_28375.
  2-Oxoglutarate => Succinyl-CoA. 2-Oxoglutarate + CoA + NAD+ <=> Succinyl-CoA + CO2 + NADH + H+ (R08549, EC 1.2.1.105). Catalysed by dihydrolipoyl dehydrogenase: DCMF_01220, DCMF_21785.
  2-Oxoadipate => Glutaryl-CoA. 2-Oxoadipate + CoA + NAD+ <=> Glutaryl-CoA + CO2 + NADH + H+ (R01933, EC 1.2.1.-). Catalysed by dihydrolipoyl dehydrogenase: DCMF_01220, DCMF_21785.
  2-Oxoadipate <=> L-2-Aminoadipate. L-2-Aminoadipate + 2-Oxoglutarate <=> 2-Oxoadipate + L-Glutamate (R01939, EC 2.6.1.39). Catalysed by 2-aminoadipate transaminase: DCMF_20150.
  (S)-2-Acetolactate => (R)-Acetoin. (S)-2-Acetolactate <=> (R)-Acetoin + CO2 (R02948, EC 4.1.1.5). Catalysed by acetolactate decarboxylase: DCMF_26570.
  3-Methyl-2-oxobutanoic acid => 2-Methylpropanoyl-CoA. 3-Methyl-2-oxobutanoic acid + CoA + NAD+ <=> 2-Methylpropanoyl-CoA + CO2 + NADH + H+ (R01210, EC 1.2.1.25). Catalysed by dihydrolipoyl dehydrogenase: DCMF_01220, DCMF_21785.
  3-Methyl-2-oxobutanoic acid => 2-Methylpropanoyl-CoA. 3-Methyl-2-oxobutanoic acid + CoA + 2 Oxidized ferredoxin <=> 2-Methylpropanoyl-CoA + CO2 + 2 Reduced ferredoxin + H+ (R07160, EC 1.2.7.7). Catalysed by 2-oxoisovalerate ferredoxin oxidoreductase alpha subunit: DCMF_13980.
  2-Oxobutanoate => Propanoyl-CoA. 2 Oxidized ferredoxin + 2-Oxobutanoate + CoA <=> 2 Reduced ferredoxin + Propanoyl-CoA + CO2 + 2 H+ (R01199, EC 1.2.7.1). Catalysed by pyruvate ferredoxin oxidoreductase alpha subunit: porA; pyruvate ferredoxin oxidoreductase beta subunit: DCMF_08030, DCMF_13985, DCMF_17495; pyruvate ferredoxin oxidoreductase delta subunit: DCMF_08020, DCMF_13975, DCMF_17505, DCMF_23195; pyruvate ferredoxin oxidoreductase gamma subunit: DCMF_08015, DCMF_13970, DCMF_17510.
  2-Oxobutanoate <=> (S)-2-Aminobutanoate. (S)-2-Aminobutanoate + 2-Oxoglutarate <=> 2-Oxobutanoate + L-Glutamate (R10991, EC 2.6.1.42). Catalysed by branched-chain amino acid aminotransferase: DCMF_10510, DCMF_11225.
  (S)-3-Methyl-2-oxopentanoic acid => (S)-2-Methylbutanoyl-CoA. (S)-3-Methyl-2-oxopentanoic acid + CoA + NAD+ <=> (S)-2-Methylbutanoyl-CoA + CO2 + NADH + H+ (R03171, EC 1.2.1.25). Catalysed by dihydrolipoyl dehydrogenase: DCMF_01220, DCMF_21785.
  (S)-3-Methyl-2-oxopentanoic acid => (S)-2-Methylbutanoyl-CoA. (S)-3-Methyl-2-oxopentanoic acid + CoA + 2 Oxidized ferredoxin <=> (S)-2-Methylbutanoyl-CoA + CO2 + 2 Reduced ferredoxin + H+ (R08567, EC 1.2.7.7). Catalysed by 2-oxoisovalerate ferredoxin oxidoreductase alpha subunit: DCMF_13980.
  alpha-Isopropylmalate => (2R,3S)-3-Isopropylmalate. (2R,3S)-3-Isopropylmalate <=> alpha-Isopropylmalate (R10170, EC 4.2.1.33). Catalysed by 3-isopropylmalate/(R)-2-methylmalate dehydratase large subunit: DCMF_11200, DCMF_14760, DCMF_16305; 3-isopropylmalate/(R)-2-methylmalate dehydratase small subunit: DCMF_11195, DCMF_14765, leuD, DCMF_17450, DCMF_19165.
  (2R,3S)-3-Isopropylmalate => 4-Methyl-2-oxopentanoate. (2R,3S)-3-Isopropylmalate + NAD+ <=> 4-Methyl-2-oxopentanoate + CO2 + NADH + H+ (R10052, EC 1.1.1.85). Catalysed by 3-isopropylmalate dehydrogenase: DCMF_11190.
  4-Methyl-2-oxopentanoate <=> L-Leucine. L-Leucine + 2-Oxoglutarate <=> 4-Methyl-2-oxopentanoate + L-Glutamate (R01090, EC 2.6.1.42). Catalysed by branched-chain amino acid aminotransferase: DCMF_10510, DCMF_11225.
  4-Methyl-2-oxopentanoate => 3-Methylbutanoyl-CoA. 4-Methyl-2-oxopentanoate + CoA + NAD+ <=> 3-Methylbutanoyl-CoA + CO2 + NADH + H+ (R01651, EC 1.2.1.25). Catalysed by dihydrolipoyl dehydrogenase: DCMF_01220, DCMF_21785.
  4-Methyl-2-oxopentanoate => 3-Methylbutanoyl-CoA. 4-Methyl-2-oxopentanoate + CoA + 2 Oxidized ferredoxin <=> 3-Methylbutanoyl-CoA + CO2 + 2 Reduced ferredoxin + H+ (R08566, EC 1.2.7.7). Catalysed by 2-oxoisovalerate ferredoxin oxidoreductase alpha subunit: DCMF_13980.
  L-Alanine <=> Pyruvate. L-Alanine + Glyoxylate <=> Pyruvate + Glycine (R00369, EC 2.6.1.-). Catalysed by 2-aminoadipate transaminase: DCMF_20150.
  2-(2'-Methylthio)ethylmalic acid <=> 3-(2'-Methylthio)ethylmalic acid (R08620, EC 4.2.1.170). Catalysed by 3-isopropylmalate/(R)-2-methylmalate dehydratase large subunit: DCMF_11200, DCMF_14760, DCMF_16305.
  Links 2-Oxo-5-methylthiopentanoic acid and Homomethionine. 2-Oxo-5-methylthiopentanoic acid + L-Amino acid <=> Homomethionine + 2-Oxo acid (R08622, EC 2.6.1.-). Catalysed by branched-chain amino acid aminotransferase: DCMF_10510, DCMF_11225.
  2-(3'-Methylthio)propylmalic acid <=> 3-(3'-Methylthio)propylmalic acid (R08624, EC 4.2.1.170). Catalysed by 3-isopropylmalate/(R)-2-methylmalate dehydratase large subunit: DCMF_11200, DCMF_14760, DCMF_16305.
  Links 2-Oxo-6-methylthiohexanoic acid and Dihomomethionine. 2-Oxo-6-methylthiohexanoic acid + L-Amino acid <=> Dihomomethionine + 2-Oxo acid (R08626, EC 2.6.1.-). Catalysed by branched-chain amino acid aminotransferase: DCMF_10510, DCMF_11225.
  2-(4'-Methylthio)butylmalic acid <=> 3-(4'-Methylthio)butylmalic acid (R08628, EC 4.2.1.170). Catalysed by 3-isopropylmalate/(R)-2-methylmalate dehydratase large subunit: DCMF_11200, DCMF_14760, DCMF_16305.
  2-(5'-Methylthio)pentylmalic acid <=> 3-(5'-Methylthio)pentylmalic acid (R08634, EC 4.2.1.170). Catalysed by 3-isopropylmalate/(R)-2-methylmalate dehydratase large subunit: DCMF_11200, DCMF_14760, DCMF_16305.
  2-(6'-Methylthio)hexylmalic acid <=> 3-(6'-Methylthio)hexylmalic acid (R08641, EC 4.2.1.170). Catalysed by 3-isopropylmalate/(R)-2-methylmalate dehydratase large subunit: DCMF_11200, DCMF_14760, DCMF_16305.
  2-(7'-Methylthio)heptylmalic acid <=> 3-(7'-Methylthio)heptylmalic acid (R08645, EC 4.2.1.170). Catalysed by 3-isopropylmalate/(R)-2-methylmalate dehydratase large subunit: DCMF_11200, DCMF_14760, DCMF_16305.

This pathway is 2-Oxocarboxylic acid metabolism - Candidatus Formimonas warabiya.
KEGG pathway fwa01210
Class: Pathway map

2-Oxocarboxylic acids, also called 2-oxo acids and alpha-keto acids, are the most elementary set of metabolites that includes pyruvate (2-oxopropanoate), 2-oxobutanoate, oxaloacetate (2-oxosuccinate) and 2-oxoglutarate. This diagram illustrates the architecture of chain extension and modification reaction modules for 2-oxocarboxylic acids. The chain extension module RM001 is a tricarboxylic pathway where acetyl-CoA derived carbon is used to extend the chain length by one. The chain modification modules RM002 (including RM032) and RM033, together with a reductive amination step (RC00006 or RC00036), generate basic and branched-chain amino acids, respectively. The modification module RM030 is used in the biosynthesis of glucosinolates, a class of plant secondary metabolites, for conversion to oxime followed by addition of thio-glucose moiety. Furthermore, the chain extension from 2-oxoadipate to 2-oxosuberate is followed by coenzyme B biosynthesis in methonogenic archaea.

Modules complete in this genome
  Valine/isoleucine biosynthesis, pyruvate => valine / 2-oxobutanoate => isoleucine (M00019)
  Ornithine biosynthesis, glutamate => ornithine (M00028)
  Leucine biosynthesis, 2-oxoisovalerate => 2-oxoisocaproate (M00432)
  Pyruvate oxidation, pyruvate => acetyl-CoA (M00307)

Related pathways
  Citrate cycle (TCA cycle); Arginine biosynthesis; Alanine, aspartate and glutamate metabolism; Glycine, serine and threonine metabolism; Cysteine and methionine metabolism; Valine, leucine and isoleucine biosynthesis; Lysine biosynthesis; Lysine degradation; Pyruvate metabolism; Propanoate metabolism; Methane metabolism
